alpha-Linolenic acid metabolism in an organism or community that the file does not name
Subsystem of Aphanizomenon_flos-aquae_NIES-81_net_KBase_model (jackmeersman/ComputationalBiologyResearch), a genome-scale metabolic model of an organism or community that the file does not name. It holds 3 reactions and 1 gene.
The model file names no subsystems; reactions are grouped by the subsystem or pathway that their identifiers have in BiGG, VMH, KEGG or MetaCyc, so a group may be only a fragment of its pathway.

reaction | equation | compartment | EC | gene rule | PMID
rxn07680 | NAD + 3-Hydroxy-OPC8-CoA <-> NADH + H+ + 3-Oxo-OPC8-CoA | cytosol_0 | 1.1.1.211, 1.1.1.35 | kb|g.215706.CDS.5360 | -
rxn07688 | NAD + 3-Hydroxy-OPC4-CoA <-> NADH + H+ + 3-Oxo-OPC4-CoA | cytosol_0 | 1.1.1.211, 1.1.1.35 | kb|g.215706.CDS.5360 | -
rxn07684 | NAD + 3-Hydroxy-OPC6-CoA <-> NADH + H+ + 3-Oxo-OPC6-CoA | cytosol_0 | 1.1.1.211, 1.1.1.35 | kb|g.215706.CDS.5360 | -